L_lactis_3A (DriesClose/Validation-PaRMMoSaHN): phosphatidylcholine biosynthesis III
Organism: an organism or community that the file does not name
3 reactions and 1 gene.

1. S-Adenosyl-L-methionine:ethanolamine-phosphate N-methyltransferase (rxn01478_c0), EC 2.1.1.103
   S-Adenosyl-L-methionine + Phosphoethanolamine <-> H+ + S-Adenosyl-homocysteine + N-Methylethanolamine phosphate  (cytosol)
   Genes: EABAIN_05290
   KEGG R02037; MetaNetX MNXR105345

2. S-Adenosyl-L-methionine:phosphodimethylethanolamine N-methyltransferase (rxn04682_c0), EC 2.1.1.103
   H+ + S-Adenosyl-homocysteine + Phosphocholine -> S-Adenosyl-L-methionine + Phosphodimethylethanolamine  (cytosol)
   Genes: EABAIN_05290
   KEGG R06869; MetaNetX MNXR105386

3. S-Adenosyl-L-methionine:methylethanolamine phosphate N-methyltransferase (rxn04681_c0), EC 2.1.1.103
   S-Adenosyl-L-methionine + N-Methylethanolamine phosphate -> H+ + S-Adenosyl-homocysteine + Phosphodimethylethanolamine  (cytosol)
   Genes: EABAIN_05290
   KEGG R06868; MetaNetX MNXR105385